A KEGG organism pathway
Organism: Corynebacterium camporealensis (Prokaryotes > Bacteria > Actinomycetota > Corynebacterium) (part 2 of 6)
Genes are placed on KEGG's reference pathway by orthology. The organism may not use every step.

[Reaction sequence 8]
7) 3-(Imidazol-4-yl)-2-oxopropyl phosphate <=> L-Histidinol phosphate. L-Histidinol phosphate + 2-Oxoglutarate <=> 3-(Imidazol-4-yl)-2-oxopropyl phosphate + L-Glutamate (R03243, EC 2.6.1.9). Catalysed by histidinol-phosphate aminotransferase: pat (UL81_00660), hisC (UL81_07605).
8) L-Histidinol phosphate <=> L-Histidinol. L-Histidinol phosphate + H2O <=> L-Histidinol + Orthophosphate (R03013, EC 3.1.3.15). Catalysed by histidinol-phosphatase: hisN (UL81_03360).
9) L-Histidinol <=> L-Histidinal. L-Histidinol + NAD+ <=> L-Histidinal + NADH + H+ (R03012, EC 1.1.1.23). Catalysed by histidinol dehydrogenase: hisD (UL81_07610).
10) L-Histidinal <=> L-Histidine. L-Histidinal + H2O + NAD+ <=> L-Histidine + NADH + H+ (R01163, EC 1.1.1.23). Catalysed by histidinol dehydrogenase: hisD.

[Reaction sequence 9]
1) L-Aspartate <=> 4-Phospho-L-aspartate. ATP + L-Aspartate <=> ADP + 4-Phospho-L-aspartate (R00480, EC 2.7.2.4). Catalysed by aspartate kinase: lysC (UL81_00855).
2) 4-Phospho-L-aspartate <=> L-Aspartate 4-semialdehyde. L-Aspartate 4-semialdehyde + Orthophosphate + NADP+ <=> 4-Phospho-L-aspartate + NADPH + H+ (R02291, EC 1.2.1.11). Catalysed by aspartate-semialdehyde dehydrogenase: asd (UL81_00860).
3) L-Aspartate 4-semialdehyde <=> (2S,4S)-4-Hydroxy-2,3,4,5-tetrahydrodipicolinate. L-Aspartate 4-semialdehyde + Pyruvate <=> (2S,4S)-4-Hydroxy-2,3,4,5-tetrahydrodipicolinate + H2O (R10147, EC 4.3.3.7). Catalysed by 4-hydroxy-tetrahydrodipicolinate synthase: UL81_01690, dapA (UL81_07115).
4) (2S,4S)-4-Hydroxy-2,3,4,5-tetrahydrodipicolinate <=> 2,3,4,5-Tetrahydrodipicolinate. 2,3,4,5-Tetrahydrodipicolinate + NAD+ + H2O <=> (2S,4S)-4-Hydroxy-2,3,4,5-tetrahydrodipicolinate + NADH + H+ (R04198, EC 1.17.1.8). Catalysed by 4-hydroxy-tetrahydrodipicolinate reductase: dapB (UL81_07125). Alternatively: 2,3,4,5-Tetrahydrodipicolinate + NADP+ + H2O <=> (2S,4S)-4-Hydroxy-2,3,4,5-tetrahydrodipicolinate + NADPH + H+ (R04199, EC 1.17.1.8). Catalysed by 4-hydroxy-tetrahydrodipicolinate reductase: dapB.
5) 2,3,4,5-Tetrahydrodipicolinate <=> N-Succinyl-2-L-amino-6-oxoheptanedioate. Succinyl-CoA + 2,3,4,5-Tetrahydrodipicolinate + H2O <=> CoA + N-Succinyl-2-L-amino-6-oxoheptanedioate (R04365, EC 2.3.1.117). Catalysed by 2,3,4,5-tetrahydropyridine-2,6-dicarboxylate N-succinyltransferase: dapD (UL81_04530).
6) N-Succinyl-2-L-amino-6-oxoheptanedioate <=> N-Succinyl-LL-2,6-diaminoheptanedioate. N-Succinyl-LL-2,6-diaminoheptanedioate + 2-Oxoglutarate <=> N-Succinyl-2-L-amino-6-oxoheptanedioate + L-Glutamate (R04475, EC 2.6.1.17). Catalysed by acetylornithine/N-succinyldiaminopimelate aminotransferase: argD (UL81_05610); N-succinyldiaminopimelate aminotransferase: UL81_03480.
7) N-Succinyl-LL-2,6-diaminoheptanedioate <=> LL-2,6-Diaminoheptanedioate. N-Succinyl-LL-2,6-diaminoheptanedioate + H2O <=> Succinate + LL-2,6-Diaminoheptanedioate (R02734, EC 3.5.1.18). Catalysed by succinyl-diaminopimelate desuccinylase: dapE (UL81_04540).
8) LL-2,6-Diaminoheptanedioate <=> meso-2,6-Diaminoheptanedioate (R02735, EC 5.1.1.7). Catalysed by diaminopimelate epimerase: dapF (UL81_06980).
9) meso-2,6-Diaminoheptanedioate <=> L-Lysine. meso-2,6-Diaminoheptanedioate <=> L-Lysine + CO2 (R00451, EC 4.1.1.20). Catalysed by diaminopimelate decarboxylase: UL81_01625, lysA (UL81_04840).

[Reaction sequence 10]
1) Oxaloacetate <=> Phosphoenolpyruvate. GTP + Oxaloacetate <=> GDP + Phosphoenolpyruvate + CO2 (R00431, EC 4.1.1.32). Catalysed by phosphoenolpyruvate carboxykinase (GTP): pckG (UL81_10635). Alternatively: ITP + Oxaloacetate <=> IDP + Phosphoenolpyruvate + CO2 (R00726, EC 4.1.1.32). Catalysed by phosphoenolpyruvate carboxykinase (GTP): pckG.
2) Phosphoenolpyruvate <=> 2-Phospho-D-glycerate. Reaction R00658 (eno), as in step 9 of reaction sequence 7.
3) 2-Phospho-D-glycerate <=> 3-Phospho-D-glycerate. Reaction R01518 (gpmA), as in step 8 of reaction sequence 7.
4) 3-Phospho-D-glycerate <=> 3-Phospho-D-glyceroyl phosphate. Reaction R01512 (pgk), as in step 7 of reaction sequence 7.
5) 3-Phospho-D-glyceroyl phosphate <=> D-Glyceraldehyde 3-phosphate. Reaction R01061 (gapB, gap), as in step 6 of reaction sequence 7.
6) D-Glyceraldehyde 3-phosphate <=> Glycerone phosphate. Reaction R01015 (tpiA), as in step 5 of reaction sequence 7.
7) Glycerone phosphate + D-Glyceraldehyde 3-phosphate <=> D-Fructose 1,6-bisphosphate. Reaction R01068 (fba), as in step 4 of reaction sequence 7.
8) D-Fructose 1,6-bisphosphate <=> D-Fructose 6-phosphate. D-Fructose 1,6-bisphosphate + H2O <=> D-Fructose 6-phosphate + Orthophosphate (R00762, EC 3.1.3.11). Catalysed by fructose-1,6-bisphosphatase II: glpX (UL81_04355).

[Reaction sequence 11 (genes listed for only part of it)]
1) L-Aspartate <=> 4-Phospho-L-aspartate. Reaction R00480 (lysC), as in step 1 of reaction sequence 9.
2) 4-Phospho-L-aspartate <=> L-Aspartate 4-semialdehyde. Reaction R02291 (asd), as in step 2 of reaction sequence 9.
3) L-Aspartate 4-semialdehyde <=> L-Homoserine. L-Homoserine + NAD+ <=> L-Aspartate 4-semialdehyde + NADH + H+ (R01773, EC 1.1.1.3). Catalysed by homoserine dehydrogenase: hom (UL81_04845). Alternatively: L-Homoserine + NADP+ <=> L-Aspartate 4-semialdehyde + NADPH + H+ (R01775, EC 1.1.1.3). Catalysed by homoserine dehydrogenase: hom.
4) L-Homoserine <=> O-Succinyl-L-homoserine. Succinyl-CoA + L-Homoserine <=> CoA + O-Succinyl-L-homoserine (R01777, EC 2.3.1.46). Catalysed by homoserine O-acetyltransferase/O-succinyltransferase: metX (UL81_02275).
5) O-Succinyl-L-homoserine <=> L-Cystathionine. O-Succinyl-L-homoserine + L-Cysteine <=> L-Cystathionine + Succinate (R03260, EC 2.5.1.48). Catalysed by cystathionine gamma-synthase: metB (UL81_09000).
6) From the product of step 3: L-Homoserine <=> O-Phospho-L-homoserine. ATP + L-Homoserine <=> ADP + O-Phospho-L-homoserine (R01771, EC 2.7.1.39). Catalysed by homoserine kinase: thrB (UL81_04850).
7) O-Phospho-L-homoserine <=> L-Cystathionine. Reaction R13363. No gene is listed for this step.
8) L-Cystathionine <=> L-Homocysteine. L-Cystathionine + H2O <=> L-Homocysteine + Ammonia + Pyruvate (R01286, EC 4.4.1.13). Catalysed by cysteine-S-conjugate beta-lyase: metC2 (UL81_08595).
9) L-Homocysteine <=> L-Methionine. 5-Methyltetrahydropteroyltri-L-glutamate + L-Homocysteine <=> Tetrahydropteroyltri-L-glutamate + L-Methionine (R04405, EC 2.1.1.14). Catalysed by 5-methyltetrahydropteroyltriglutamate--homocysteine methyltransferase: metE (UL81_00155).

[Reaction sequence 12]
1) D-Glyceraldehyde 3-phosphate + Pyruvate <=> 1-Deoxy-D-xylulose 5-phosphate. Pyruvate + D-Glyceraldehyde 3-phosphate <=> 1-Deoxy-D-xylulose 5-phosphate + CO2 (R05636, EC 2.2.1.7). Catalysed by 1-deoxy-D-xylulose-5-phosphate synthase: dxs (UL81_06785).
2) 1-Deoxy-D-xylulose 5-phosphate <=> 2-C-Methyl-D-erythritol 4-phosphate. 2-C-Methyl-D-erythritol 4-phosphate + NADP+ <=> 1-Deoxy-D-xylulose 5-phosphate + NADPH + H+ (R05688, EC 1.1.1.267). Catalysed by 1-deoxy-D-xylulose-5-phosphate reductoisomerase: dxr (UL81_07295).
3) 2-C-Methyl-D-erythritol 4-phosphate <=> 4-(Cytidine 5'-diphospho)-2-C-methyl-D-erythritol. 2-C-Methyl-D-erythritol 4-phosphate + CTP <=> 4-(Cytidine 5'-diphospho)-2-C-methyl-D-erythritol + Diphosphate (R05633, EC 2.7.7.60). Catalysed by 2-C-methyl-D-erythritol 4-phosphate cytidylyltransferase: ispD (UL81_09915).
4) 4-(Cytidine 5'-diphospho)-2-C-methyl-D-erythritol <=> 2-Phospho-4-(cytidine 5'-diphospho)-2-C-methyl-D-erythritol. 4-(Cytidine 5'-diphospho)-2-C-methyl-D-erythritol + ATP <=> 2-Phospho-4-(cytidine 5'-diphospho)-2-C-methyl-D-erythritol + ADP (R05634, EC 2.7.1.148). Catalysed by 4-diphosphocytidyl-2-C-methyl-D-erythritol kinase: ispE (UL81_03935).
5) 2-Phospho-4-(cytidine 5'-diphospho)-2-C-methyl-D-erythritol <=> 2-C-Methyl-D-erythritol 2,4-cyclodiphosphate. 2-Phospho-4-(cytidine 5'-diphospho)-2-C-methyl-D-erythritol <=> 2-C-Methyl-D-erythritol 2,4-cyclodiphosphate + CMP (R05637, EC 4.6.1.12). Catalysed by 2-C-methyl-D-erythritol 2,4-cyclodiphosphate synthase: ispF (UL81_09910).
6) 2-C-Methyl-D-erythritol 2,4-cyclodiphosphate <=> 1-Hydroxy-2-methyl-2-butenyl 4-diphosphate. 2-C-Methyl-D-erythritol 2,4-cyclodiphosphate + 2 Reduced ferredoxin <=> 1-Hydroxy-2-methyl-2-butenyl 4-diphosphate + H2O + 2 Oxidized ferredoxin (R08689, EC 1.17.7.1). Catalysed by (E)-4-hydroxy-3-methylbut-2-enyl-diphosphate synthase: ispG (UL81_07285). Alternatively: 1-Hydroxy-2-methyl-2-butenyl 4-diphosphate + H2O + Oxidized flavodoxin <=> 2-C-Methyl-D-erythritol 2,4-cyclodiphosphate + Reduced flavodoxin (R10859, EC 1.17.7.3). Catalysed by (E)-4-hydroxy-3-methylbut-2-enyl-diphosphate synthase: ispG.
7) 1-Hydroxy-2-methyl-2-butenyl 4-diphosphate <=> Isopentenyl diphosphate. 1-Hydroxy-2-methyl-2-butenyl 4-diphosphate + 2 Reduced ferredoxin + 2 H+ <=> Isopentenyl diphosphate + 2 Oxidized ferredoxin + H2O (R05884, EC 1.17.7.4). Catalysed by 4-hydroxy-3-methylbut-2-en-1-yl diphosphate reductase: ispH (UL81_04380).
8) Isopentenyl diphosphate <=> Dimethylallyl diphosphate (R01123, EC 5.3.3.2). Catalysed by isopentenyl-diphosphate Delta-isomerase: UL81_08580.

[Reaction sequence 13]
1) L-Glutamyl-tRNA(Glu) <=> (S)-4-Amino-5-oxopentanoate. L-Glutamyl-tRNA(Glu) + NADPH + H+ <=> (S)-4-Amino-5-oxopentanoate + tRNA(Glu) + NADP+ (R04109, EC 1.2.1.70). Catalysed by glutamyl-tRNA reductase: hemA (UL81_01315).
2) (S)-4-Amino-5-oxopentanoate <=> 5-Aminolevulinate. 5-Aminolevulinate <=> (S)-4-Amino-5-oxopentanoate (R02272, EC 5.4.3.8). Catalysed by glutamate-1-semialdehyde 2,1-aminomutase: hemL (UL81_01370).
3) 5-Aminolevulinate <=> Porphobilinogen. 2 5-Aminolevulinate <=> Porphobilinogen + 2 H2O (R00036, EC 4.2.1.24). Catalysed by porphobilinogen synthase: hemB (UL81_01330).
4) Porphobilinogen <=> Hydroxymethylbilane. 4 Porphobilinogen + H2O <=> Hydroxymethylbilane + 4 Ammonia (R00084, EC 2.5.1.61). Catalysed by hydroxymethylbilane synthase: hemC (UL81_01320).
5) Hydroxymethylbilane <=> Uroporphyrinogen III. Hydroxymethylbilane <=> Uroporphyrinogen III + H2O (R03165, EC 4.2.1.75). Catalysed by uroporphyrinogen III methyltransferase / synthase: UL81_01325.
6) Uroporphyrinogen III <=> Coproporphyrinogen III. Uroporphyrinogen III <=> Coproporphyrinogen III + 4 CO2 (R03197, EC 4.1.1.37). Catalysed by uroporphyrinogen decarboxylase: hemE (UL81_01345).
7) Coproporphyrinogen III <=> Coproporphyrin III. Coproporphyrinogen III + 3 Oxygen <=> Coproporphyrin III + 3 Hydrogen peroxide (R04178, EC 1.3.3.15). Catalysed by protoporphyrinogen/coproporphyrinogen III oxidase: hemG (UL81_01350).
8) Coproporphyrin III <=> Fe-coproporphyrin III. Fe-coproporphyrin III + 2 H+ <=> Coproporphyrin III + Fe2+ (R11329, EC 4.99.1.9). Catalysed by protoporphyrin/coproporphyrin ferrochelatase: hemH (UL81_06125).
9) Fe-coproporphyrin III <=> Heme. Fe-coproporphyrin III + 2 Hydrogen peroxide <=> Heme + 2 CO2 + 4 H2O (R11522, EC 1.3.98.5). Catalysed by hydrogen peroxide-dependent heme synthase: UL81_06770.

[Reaction sequence 14]
1) ADP <=> dADP. dADP + Thioredoxin disulfide + H2O <=> Thioredoxin + ADP (R02017, EC 1.17.4.1). Catalysed by ribonucleoside-diphosphate reductase alpha chain: nrdE1 (UL81_09270); ribonucleoside-diphosphate reductase beta chain: nrdF (UL81_09260).
2) dADP <=> dATP. ATP + dADP <=> ADP + dATP (R01137, EC 2.7.4.6). Catalysed by nucleoside-diphosphate kinase: ndk (UL81_08835).
3) New starting compound: GDP <=> dGDP. dGDP + Thioredoxin disulfide + H2O <=> GDP + Thioredoxin (R02019, EC 1.17.4.1). Catalysed by ribonucleoside-diphosphate reductase alpha chain: nrdE1; ribonucleoside-diphosphate reductase beta chain: nrdF.
4) dGDP <=> dGTP. ATP + dGDP <=> ADP + dGTP (R01857, EC 2.7.4.6). Catalysed by nucleoside-diphosphate kinase: ndk.
5) New starting compound: CDP <=> dCDP. dCDP + Thioredoxin disulfide + H2O <=> Thioredoxin + CDP (R02024, EC 1.17.4.1). Catalysed by ribonucleoside-diphosphate reductase alpha chain: nrdE1; ribonucleoside-diphosphate reductase beta chain: nrdF.
6) dCDP <=> dCTP. ATP + dCDP <=> ADP + dCTP (R02326, EC 2.7.4.6). Catalysed by nucleoside-diphosphate kinase: ndk.
7) New starting compound: UDP <=> dUDP. dUDP + Thioredoxin disulfide + H2O <=> Thioredoxin + UDP (R02018, EC 1.17.4.1). Catalysed by ribonucleoside-diphosphate reductase alpha chain: nrdE1; ribonucleoside-diphosphate reductase beta chain: nrdF.
8) dUDP <=> dUTP. ATP + dUDP <=> ADP + dUTP (R02331, EC 2.7.4.6). Catalysed by nucleoside-diphosphate kinase: ndk.

[Reaction sequence 15 (genes listed for only part of it)]
1) Oxaloacetate + Propanoyl-CoA <=> 2-Methylcitrate. 2-Methylcitrate + CoA <=> Propanoyl-CoA + Oxaloacetate + H2O (R00931, EC 2.3.3.5). Catalysed by 2-methylcitrate synthase: prpC2.
2) 2-Methylcitrate <=> 2-Methyl-trans-aconitate. Reaction R11263. No gene is listed for this step.
3) 2-Methyl-trans-aconitate <=> (Z)-But-2-ene-1,2,3-tricarboxylate. Reaction R11264. No gene is listed for this step.
- Alternative to steps 2-3: 2-Methylcitrate <=> (Z)-But-2-ene-1,2,3-tricarboxylate. 2-Methylcitrate <=> (Z)-But-2-ene-1,2,3-tricarboxylate + H2O (R04424, EC 4.2.1.79). Catalysed by 2-methylcitrate dehydratase: prpD2 (UL81_02445).
4) (Z)-But-2-ene-1,2,3-tricarboxylate <=> (2S,3R)-3-Hydroxybutane-1,2,3-tricarboxylate. (2S,3R)-3-Hydroxybutane-1,2,3-tricarboxylate <=> (Z)-But-2-ene-1,2,3-tricarboxylate + H2O (R04425, EC 4.2.1.99). Catalysed by aconitate hydratase A / 2-methylisocitrate dehydratase: acn.
5) (2S,3R)-3-Hydroxybutane-1,2,3-tricarboxylate <=> Succinate. (2S,3R)-3-Hydroxybutane-1,2,3-tricarboxylate <=> Pyruvate + Succinate (R00409, EC 4.1.3.30). Catalysed by methylisocitrate lyase: prpB2 (UL81_02450).
6) Succinate <=> Fumarate. Reaction R02164 (sdhA, UL81_01170, sdhC), as in step 8 of reaction sequence 2.
7) Fumarate <=> (S)-Malate. Reaction R01082 (fumC), as in step 9 of reaction sequence 2.
8) (S)-Malate <=> Oxaloacetate. Reaction R00342 (mdh), as in step 10 of reaction sequence 2. Alternatively: Reaction R00361 (mqo), as in step 10 of reaction sequence 2.

[Reaction sequence 16]
1) UDP <=> dUDP. Reaction R02018 (nrdE1, nrdF), as in step 7 of reaction sequence 14.
2) dUDP <=> dUTP. Reaction R02331 (ndk), as in step 8 of reaction sequence 14.
3) dUTP <=> dUMP. dUTP + H2O <=> dUMP + Diphosphate (R02100, EC 3.6.1.23). Catalysed by dUTP diphosphatase: dut (UL81_06805).
4) dUMP <=> dTMP. dUMP + 5,10-Methylenetetrahydrofolate <=> Dihydrofolate + dTMP (R02101, EC 2.1.1.45). Catalysed by thymidylate synthase: thyA (UL81_03670). Alternatively: 5,10-Methylenetetrahydrofolate + dUMP + NADPH + H+ <=> Tetrahydrofolate + dTMP + NADP+ (R06613, EC 2.1.1.148). Catalysed by thymidylate synthase (FAD): thyX (UL81_07120).
5) dTMP <=> dTDP. ATP + dTMP <=> ADP + dTDP (R02094, EC 2.7.4.9). Catalysed by dTMP kinase: UL81_03135.
6) dTDP <=> dTTP. ATP + dTDP <=> ADP + dTTP (R02093, EC 2.7.4.6). Catalysed by nucleoside-diphosphate kinase: ndk.

[Reaction sequence 17]
1) D-Fructose 6-phosphate <=> D-Glucosamine 6-phosphate. L-Glutamine + D-Fructose 6-phosphate <=> L-Glutamate + D-Glucosamine 6-phosphate (R00768, EC 2.6.1.16). Catalysed by glutamine---fructose-6-phosphate transaminase (isomerizing): glmS (UL81_02085).
2) D-Glucosamine 6-phosphate <=> alpha-D-Glucosamine 1-phosphate. alpha-D-Glucosamine 1-phosphate <=> D-Glucosamine 6-phosphate (R02060, EC 5.4.2.10). Catalysed by phosphoglucosamine mutase: glmM (UL81_02065).
3) alpha-D-Glucosamine 1-phosphate <=> N-Acetyl-alpha-D-glucosamine 1-phosphate. Acetyl-CoA + alpha-D-Glucosamine 1-phosphate <=> CoA + N-Acetyl-alpha-D-glucosamine 1-phosphate (R05332, EC 2.3.1.157). Catalysed by bifunctional UDP-N-acetylglucosamine pyrophosphorylase / glucosamine-1-phosphate N-acetyltransferase: glmU (UL81_04140).
4) N-Acetyl-alpha-D-glucosamine 1-phosphate <=> UDP-N-acetyl-alpha-D-glucosamine. UTP + N-Acetyl-alpha-D-glucosamine 1-phosphate <=> Diphosphate + UDP-N-acetyl-alpha-D-glucosamine (R00416, EC 2.7.7.23). Catalysed by bifunctional UDP-N-acetylglucosamine pyrophosphorylase / glucosamine-1-phosphate N-acetyltransferase: glmU.
5) UDP-N-acetyl-alpha-D-glucosamine <=> UDP-N-acetyl-3-(1-carboxyvinyl)-D-glucosamine. Phosphoenolpyruvate + UDP-N-acetyl-alpha-D-glucosamine <=> UDP-N-acetyl-3-(1-carboxyvinyl)-D-glucosamine + Orthophosphate (R00660, EC 2.5.1.7). Catalysed by UDP-N-acetylglucosamine 1-carboxyvinyltransferase: murA (UL81_09530).
6) UDP-N-acetyl-3-(1-carboxyvinyl)-D-glucosamine <=> UDP-N-acetylmuramate. UDP-N-acetylmuramate + NAD+ <=> UDP-N-acetyl-3-(1-carboxyvinyl)-D-glucosamine + NADH + H+ (R03191, EC 1.3.1.98). Catalysed by UDP-N-acetylmuramate dehydrogenase: murB (UL81_01215). Alternatively: UDP-N-acetylmuramate + NADP+ <=> UDP-N-acetyl-3-(1-carboxyvinyl)-D-glucosamine + NADPH + H+ (R03192, EC 1.3.1.98). Catalysed by UDP-N-acetylmuramate dehydrogenase: murB.

[Reaction sequence 18]
1) Chorismate <=> Anthranilate. Chorismate + Ammonia <=> Anthranilate + Pyruvate + H2O (R00985, EC 4.1.3.27). Catalysed by anthranilate synthase component I: trpE (UL81_11425); anthranilate synthase component II: trpG (UL81_11430). Alternatively: Chorismate + L-Glutamine <=> Anthranilate + Pyruvate + L-Glutamate (R00986, EC 4.1.3.27). Catalysed by anthranilate synthase component I: trpE; anthranilate synthase component II: trpG.
2) Anthranilate <=> N-(5-Phospho-D-ribosyl)anthranilate. N-(5-Phospho-D-ribosyl)anthranilate + Diphosphate <=> Anthranilate + 5-Phospho-alpha-D-ribose 1-diphosphate (R01073, EC 2.4.2.18). Catalysed by anthranilate phosphoribosyltransferase: trpD (UL81_11435).
3) N-(5-Phospho-D-ribosyl)anthranilate <=> 1-(2-Carboxyphenylamino)-1-deoxy-D-ribulose 5-phosphate (R03509, EC 5.3.1.24). Catalysed by indole-3-glycerol phosphate synthase / phosphoribosylanthranilate isomerase: trpC (UL81_11440); phosphoribosyl isomerase A: hisA.
4) 1-(2-Carboxyphenylamino)-1-deoxy-D-ribulose 5-phosphate <=> Indoleglycerol phosphate. 1-(2-Carboxyphenylamino)-1-deoxy-D-ribulose 5-phosphate <=> Indoleglycerol phosphate + CO2 + H2O (R03508, EC 4.1.1.48). Catalysed by indole-3-glycerol phosphate synthase: trpC2 (UL81_07555); indole-3-glycerol phosphate synthase / phosphoribosylanthranilate isomerase: trpC.
5) Indoleglycerol phosphate <=> L-Tryptophan. L-Serine + Indoleglycerol phosphate <=> L-Tryptophan + D-Glyceraldehyde 3-phosphate + H2O (R02722, EC 4.2.1.20). Catalysed by tryptophan synthase alpha chain: trpA (UL81_11450); tryptophan synthase beta chain: trpB2 (UL81_02895), trpB (UL81_11445).

[Reaction sequence 19]
1) Very-long-chain acyl-CoA <=> Very-long-chain alpha-carboxyacyl-CoA. ATP + Very-long-chain acyl-CoA + HCO3- <=> ADP + Orthophosphate + Very-long-chain alpha-carboxyacyl-CoA (R13256, EC 6.4.1.-). Catalysed by acetyl-CoA/propionyl-CoA/long-chain acyl-CoA carboxylase, biotin carboxylase, biotin carboxyl carrier protein: UL81_02475, UL81_02615; long-chain acyl-CoA carboxylase carboxyl transferase subunit: UL81_10670; propionyl-CoA/long-chain acyl-CoA carboxylase carboxyl transferase subunit: UL81_02510, UL81_02520; acyl-CoA carboxylase epsilon subunit: UL81_02505.
2) New starting compound: Meromycolic acid <=> Meromycoloyl-[acp Pks13]. ATP + Meromycolic acid + Acyl-carrier protein <=> AMP + Diphosphate + Meromycoloyl-[acp Pks13] (R13274, EC 6.2.1.-). Catalysed by fatty acyl-AMP ligase FadD32: UL81_10680.
3) Meromycoloyl-[acp Pks13] + Very-long-chain alpha-carboxyacyl-CoA + alpha,alpha-Trehalose <=> Trehalose mycolic-beta-ketoester. Meromycoloyl-[acp] + Very-long-chain alpha-carboxyacyl-CoA + alpha,alpha-Trehalose <=> Trehalose mycolic-beta-ketoester + CoA + CO2 + Acyl-carrier protein (R13275). Catalysed by polyketide synthase 13: UL81_10675.
4) Trehalose mycolic-beta-ketoester <=> Trehalose monomycolate. Trehalose monomycolate + NADP+ <=> Trehalose mycolic-beta-ketoester + NADPH + H+ (R13276). Catalysed by mycolic acid reductase: cmrA (UL81_09070).
5) Trehalose monomycolate <=> Trehalose dimycolate. 2 Trehalose monomycolate <=> alpha,alpha-Trehalose + Trehalose dimycolate (R13277, EC 2.3.1.122). Catalysed by diacylglycerol O-acyltransferase / trehalose O-mycolyltransferase / mycolyltransferase Ag85: UL81_10715.
6) From the product of step 4: Trehalose monomycolate <=> mAGP. Trehalose monomycolate + AGP <=> alpha,alpha-Trehalose + mAGP (R13278, EC 2.3.1.-). Catalysed by diacylglycerol O-acyltransferase / trehalose O-mycolyltransferase / mycolyltransferase Ag85: UL81_10715.
7) From the product of step 4: Trehalose monomycolate + D-Glucose <=> Glucose monomycolate. Trehalose monomycolate + D-Glucose <=> alpha,alpha-Trehalose + Glucose monomycolate (R13280, EC 2.3.1.-). Catalysed by diacylglycerol O-acyltransferase / trehalose O-mycolyltransferase / mycolyltransferase Ag85: UL81_10715.

[Reaction sequence 20]
1) L-Glutamate <=> N-Acetyl-L-glutamate. Acetyl-CoA + L-Glutamate <=> CoA + N-Acetyl-L-glutamate (R00259, EC 2.3.1.1). Catalysed by glutamate N-acetyltransferase / amino-acid N-acetyltransferase: argJ (UL81_05600); N-acetylglutamate synthase: UL81_10240.
2) N-Acetyl-L-glutamate <=> N-Acetyl-L-glutamate 5-phosphate. ATP + N-Acetyl-L-glutamate <=> ADP + N-Acetyl-L-glutamate 5-phosphate (R02649, EC 2.7.2.8). Catalysed by acetylglutamate kinase: argB (UL81_05605).
3) N-Acetyl-L-glutamate 5-phosphate <=> N-Acetyl-L-glutamate 5-semialdehyde. N-Acetyl-L-glutamate 5-semialdehyde + Orthophosphate + NADP+ <=> N-Acetyl-L-glutamate 5-phosphate + NADPH + H+ (R03443, EC 1.2.1.38). Catalysed by N-acetyl-gamma-glutamyl-phosphate reductase: argC (UL81_05595).
4) N-Acetyl-L-glutamate 5-semialdehyde <=> N-Acetylornithine. N-Acetylornithine + 2-Oxoglutarate <=> N-Acetyl-L-glutamate 5-semialdehyde + L-Glutamate (R02283, EC 2.6.1.11). Catalysed by acetylornithine/N-succinyldiaminopimelate aminotransferase: argD.
5) N-Acetylornithine <=> L-Ornithine. N-Acetylornithine + L-Glutamate <=> L-Ornithine + N-Acetyl-L-glutamate (R02282, EC 2.3.1.35). Catalysed by glutamate N-acetyltransferase / amino-acid N-acetyltransferase: argJ.

[Reaction sequence 21]
1) IMP <=> Xanthosine 5'-phosphate. IMP + NAD+ + H2O <=> Xanthosine 5'-phosphate + NADH + H+ (R01130, EC 1.1.1.205). Catalysed by IMP dehydrogenase: guaB (UL81_02165), guaB3 (UL81_02170).
2) Xanthosine 5'-phosphate <=> GMP. ATP + Xanthosine 5'-phosphate + Ammonia <=> AMP + Diphosphate + GMP (R01230, EC 6.3.5.2). Catalysed by GMP synthase (glutamine-hydrolysing): guaA (UL81_02175). Alternatively: ATP + Xanthosine 5'-phosphate + L-Glutamine + H2O <=> AMP + Diphosphate + GMP + L-Glutamate (R01231, EC 6.3.5.2). Catalysed by GMP synthase (glutamine-hydrolysing): guaA.
3) GMP <=> GDP. ATP + GMP <=> ADP + GDP (R00332, EC 2.7.4.8). Catalysed by guanylate kinase: gmk (UL81_06385).
4) GDP <=> GTP. ATP + GDP <=> ADP + GTP (R00330, EC 2.7.4.6). Catalysed by nucleoside-diphosphate kinase: ndk.

[Reaction sequence 22]
1) Pantothenate <=> D-4'-Phosphopantothenate. ATP + Pantothenate <=> ADP + D-4'-Phosphopantothenate (R03018, EC 2.7.1.33). Catalysed by type I pantothenate kinase: coaA (UL81_04290).
2) D-4'-Phosphopantothenate <=> (R)-4'-Phosphopantothenoyl-L-cysteine. CTP + D-4'-Phosphopantothenate + L-Cysteine <=> CMP + Diphosphate + (R)-4'-Phosphopantothenoyl-L-cysteine (R04231, EC 6.3.2.5). Catalysed by phosphopantothenoylcysteine decarboxylase / phosphopantothenate---cysteine ligase: coaBC (UL81_06375).
3) (R)-4'-Phosphopantothenoyl-L-cysteine <=> Pantetheine 4'-phosphate. (R)-4'-Phosphopantothenoyl-L-cysteine <=> Pantetheine 4'-phosphate + CO2 (R03269, EC 4.1.1.36). Catalysed by phosphopantothenoylcysteine decarboxylase / phosphopantothenate---cysteine ligase: coaBC.
4) Pantetheine 4'-phosphate <=> Dephospho-CoA. ATP + Pantetheine 4'-phosphate <=> Diphosphate + Dephospho-CoA (R03035, EC 2.7.7.3). Catalysed by pantetheine-phosphate adenylyltransferase: coaD (UL81_05440).
5) Dephospho-CoA <=> CoA. ATP + Dephospho-CoA <=> ADP + CoA (R00130, EC 2.7.1.24). Catalysed by dephospho-CoA kinase: coaE (UL81_05495).

[Reaction sequence 23]
1) Decaprenol phosphate + UDP-N-acetyl-D-glucosamine <=> GlcNAc-pyrophosphoryldecaprenol. UDP-N-acetyl-D-glucosamine + Decaprenol phosphate <=> UMP + GlcNAc-pyrophosphoryldecaprenol (R12075, EC 2.7.8.35). Catalysed by UDP-GlcNAc:undecaprenyl-phosphate/decaprenyl-phosphate GlcNAc-1-phosphate transferase: wbcO (UL81_04960).
2) GlcNAc-pyrophosphoryldecaprenol + dTDP-L-rhamnose <=> Rhamnosyl-N-acetyl-glucosaminyl-decaprenyl diphosphate. dTDP-L-rhamnose + GlcNAc-pyrophosphoryldecaprenol <=> dTDP + Rhamnosyl-N-acetyl-glucosaminyl-decaprenyl diphosphate (R12077, EC 2.4.1.289). Catalysed by N-acetylglucosaminyl-diphospho-decaprenol L-rhamnosyltransferase: wbbL (UL81_03050).
3) Rhamnosyl-N-acetyl-glucosaminyl-decaprenyl diphosphate + UDP-alpha-D-galactofuranose <=> Glycolipid 3. UDP-alpha-D-galactofuranose + Rhamnosyl-N-acetyl-glucosaminyl-decaprenyl diphosphate <=> UDP + Glycolipid 3 (R12078, EC 2.4.1.287). Catalysed by rhamnopyranosyl-N-acetylglucosaminyl-diphospho-decaprenol beta-1,3/1,4-galactofuranosyltransferase: glfT1 (UL81_00580).
4) Glycolipid 3 <=> Glycolipid 4. UDP-alpha-D-galactofuranose + Glycolipid 3 <=> UDP + Glycolipid 4 (R12079, EC 2.4.1.287). Catalysed by rhamnopyranosyl-N-acetylglucosaminyl-diphospho-decaprenol beta-1,3/1,4-galactofuranosyltransferase: glfT1.
5) Glycolipid 4 <=> Glycolipid 5. UDP-alpha-D-galactofuranose + Glycolipid 4 <=> UDP + Glycolipid 5 (R12080, EC 2.4.1.288). Catalysed by galactofuranosylgalactofuranosylrhamnosyl-N-acetylglucosaminyl-diphospho-decaprenol beta-1,5/1,6-galactofuranosyltransferase: UL81_10735.

[Reaction sequence 24]
1) IMP <=> N6-(1,2-Dicarboxyethyl)-AMP. GTP + IMP + L-Aspartate <=> GDP + Orthophosphate + N6-(1,2-Dicarboxyethyl)-AMP (R01135, EC 6.3.4.4). Catalysed by adenylosuccinate synthase: purA (UL81_10325).
2) N6-(1,2-Dicarboxyethyl)-AMP <=> AMP. N6-(1,2-Dicarboxyethyl)-AMP <=> Fumarate + AMP (R01083, EC 4.3.2.2). Catalysed by adenylosuccinate lyase: purB.
3) AMP <=> ADP. ATP + AMP <=> 2 ADP (R00127, EC 2.7.4.3). Catalysed by adenylate kinase: adk (UL81_01965).
4) ADP <=> ATP. ATP + NDP <=> ADP + Nucleoside triphosphate (R00331, EC 2.7.4.6). Catalysed by nucleoside-diphosphate kinase: ndk.

[Reaction sequence 25]
1) Tetrahydrofolate <=> 5,10-Methylenetetrahydrofolate. 5,10-Methylenetetrahydrofolate + Glycine + H2O <=> Tetrahydrofolate + L-Serine (R00945, EC 2.1.2.1). Catalysed by glycine hydroxymethyltransferase: glyA (UL81_04295).
2) 5,10-Methylenetetrahydrofolate <=> 5,10-Methenyltetrahydrofolate. 5,10-Methylenetetrahydrofolate + NADP+ <=> 5,10-Methenyltetrahydrofolate + NADPH (R01220, EC 1.5.1.5). Catalysed by methylenetetrahydrofolate dehydrogenase (NADP+) / methenyltetrahydrofolate cyclohydrolase: folD (UL81_02265).
3) 5,10-Methenyltetrahydrofolate <=> 10-Formyltetrahydrofolate. 5,10-Methenyltetrahydrofolate + H2O <=> 10-Formyltetrahydrofolate + H+ (R01655, EC 3.5.4.9). Catalysed by methylenetetrahydrofolate dehydrogenase (NADP+) / methenyltetrahydrofolate cyclohydrolase: folD.
4) 10-Formyltetrahydrofolate <=> Tetrahydrofolate. Tetrahydrofolate + Formate + ATP <=> ADP + Orthophosphate + 10-Formyltetrahydrofolate (R00943, EC 6.3.4.3). Catalysed by formate--tetrahydrofolate ligase: fhs (UL81_06025).

[Reaction sequence 26 (genes listed for only part of it)]
1) L-Histidine <=> Urocanate. L-Histidine <=> Urocanate + Ammonia (R01168, EC 4.3.1.3). Catalysed by histidine ammonia-lyase: hutH (UL81_04725).
2) Urocanate <=> 4-Imidazolone-5-propanoate. 4-Imidazolone-5-propanoate <=> Urocanate + H2O (R02914, EC 4.2.1.49). Catalysed by urocanate hydratase: hutU (UL81_04735).
3) 4-Imidazolone-5-propanoate <=> N-Formimino-L-glutamate. 4-Imidazolone-5-propanoate + H2O <=> N-Formimino-L-glutamate (R02288, EC 3.5.2.7). Catalysed by imidazolonepropionase: hutI (UL81_04740).
4) N-Formimino-L-glutamate <=> N-Formyl-L-glutamate. Reaction R02286. No gene is listed for this step.

This pathway is Metabolic pathways - Corynebacterium camporealensis.
KEGG pathway ccj01100
